Path2Models BMID000000141619: Steroid degradation
Organism: Amycolicicoccus subflavus (strain DSM 45089 / DQS3-9A1)
9 reactions and 20 genes.
The model assigns no subsystems; reactions are grouped by the KEGG pathway of their KEGG reaction, so a group may be only a fragment of its pathway. Arrows are two-way because the pipeline did not curate directions.

1. cholest-4-en-3-one,NADH:oxygen oxidoreductase (26-hydroxylating) (MNXR19061_i), EC 1.14.13.141
   H2O + 3-oxocholest-4-en-26-ol + NAD(+) ⇌ H(+) + NADH(2-) + dioxygen + cholest-4-en-3-one  (intracellular)
   Genes: AS9A_0965 or MetaCyc_GH9R_982_MONOMER

2. Cholesterol:oxygen oxidoreductase (MNXR6103_i), EC 1.1.3.6
   cholesterol + dioxygen ⇌ hydrogen peroxide + cholest-4-en-3-one  (intracellular)
   Genes: AS9A_0721 or AS9A_2383 or AS9A_4029 or MetaCyc_GH9R_735_MONOMER or MetaCyc_GH9R_4067_MONOMER

3. androsta-1,4-diene-3,17-dione,NADH:oxygen oxidoreductase (9alpha-hydroxylating) (MNXR19062_i), EC 1.14.13.142
   H2O + 9alpha-hydroxyandrosta-1,4-diene-3,17-dione + NAD(+) ⇌ H(+) + NADH(2-) + androsta-1,4-diene-3,17-dione + dioxygen  (intracellular)
   Genes: AS9A_0920 or AS9A_0922 or MetaCyc_GH9R_939_MONOMER

4. androstenedione:acceptor Delta1-oxidoreductase (MNXR58216_i), EC 1.3.99.4
   androstenedione + an oxidized electron acceptor ⇌ AH2 + androsta-1,4-diene-3,17-dione  (intracellular)
   Genes: AS9A_0923 or MetaCyc_GH9R_940_MONOMER

5. 3-hydroxy-9,10-secoandrosta-1,3,5(10)-triene-9,17-dione,FMNH2:oxygen oxidoreductase (MNXR61233_i), EC 1.14.14.12
   H(+) + H2O + 3,4-dihydroxy-9,10-secoandrosta-1,3,5(10)-triene-9,17-dione + flavin mononucleotide ⇌ FMNH2 + dioxygen + 3-hydroxy-9,10-secoandrosta-1,3,5(10)-triene-9,17-dione  (intracellular)
   Genes: AS9A_0924 or AS9A_0927 or MetaCyc_GH9R_941_MONOMER

6. R09885 (MNXR19078_i)
   3-hydroxy-9,10-secoandrosta-1,3,5(10)-triene-9,17-dione ⇌ 9alpha-hydroxyandrosta-1,4-diene-3,17-dione  (intracellular)

7. 3,4-Dihydroxy-9,10-secoandrosta-1,3,5(10)-triene-9,17-dione:oxygen 4,5-oxidoreductase (decyclizing) (MNXR56775_i), EC 1.13.11.25
   H(+) + 3-Hydroxy-5,9,17-trioxo-4,5:9,10-disecoandrosta-1(10),2-dien-4-oate ⇌ 3,4-dihydroxy-9,10-secoandrosta-1,3,5(10)-triene-9,17-dione + dioxygen  (intracellular)
   Genes: AS9A_0926 or MetaCyc_GH9R_943_MONOMER

8. 4,5:9,10-diseco-3-hydroxy-5,9,17-trioxoandrosta-1(10),2-diene-4-oate hydrolase ( (2Z,4Z)-2-hydroxyhexa-2,4-dienoate-forming) (MNXR61251_i), EC 3.7.1.17
   H2O + 3-Hydroxy-5,9,17-trioxo-4,5:9,10-disecoandrosta-1(10),2-dien-4-oate ⇌ H(+) + 2-Hydroxy-cis-hex-2,4-dienoate + 9,17-dioxo-1,2,3,4,10,19-hexanorandrostan-5-oate  (intracellular)
   Genes: AS9A_0925 or MetaCyc_GH9R_942_MONOMER

9. 5-androstene-3,17-dione delta5-delta4-isomerase (MNXR9757_i), EC 5.3.3.1
   androstenedione ⇌ 5-androstene-3,17-dione  (intracellular)
   Genes: AS9A_0954